A KEGG organism pathway
Organism: Blautia argi (Prokaryotes > Bacteria > Clostridia > Blautia)
Genes are placed on KEGG's reference pathway by orthology. The organism may not use every step.

Reaction sequence 1:
Step 1: Pyruvate => (S)-2-Acetolactate. (S)-2-Acetolactate + CO2 <=> 2 Pyruvate (R00226, EC 2.2.1.6). Catalysed by acetolactate synthase I/II/III large subunit: ilvB (DQQ01_04395), ilvB (DQQ01_06370); acetolactate synthase I/III small subunit: DQQ01_04390, DQQ01_08085.
Step 2: (S)-2-Acetolactate <=> 3-Hydroxy-3-methyl-2-oxobutanoic acid (R05071, EC 1.1.1.86). Catalysed by ketol-acid reductoisomerase: DQQ01_08090.
Step 3: 3-Hydroxy-3-methyl-2-oxobutanoic acid => (R)-2,3-Dihydroxy-3-methylbutanoate. (R)-2,3-Dihydroxy-3-methylbutanoate + NADP+ <=> 3-Hydroxy-3-methyl-2-oxobutanoic acid + NADPH + H+ (R04440, EC 1.1.1.86). Catalysed by ketol-acid reductoisomerase: DQQ01_08090.
- Alternative to steps 2-3: (S)-2-Acetolactate => (R)-2,3-Dihydroxy-3-methylbutanoate. (R)-2,3-Dihydroxy-3-methylbutanoate + NADP+ <=> (S)-2-Acetolactate + NADPH + H+ (R04439, EC 1.1.1.86). Catalysed by ketol-acid reductoisomerase: DQQ01_08090.
Step 4: (R)-2,3-Dihydroxy-3-methylbutanoate => 3-Methyl-2-oxobutanoic acid. (R)-2,3-Dihydroxy-3-methylbutanoate <=> 3-Methyl-2-oxobutanoic acid + H2O (R04441, EC 4.2.1.9). Catalysed by dihydroxy-acid dehydratase: ilvD (DQQ01_06365), DQQ01_10575, ilvD (DQQ01_15640).
Step 5: 3-Methyl-2-oxobutanoic acid <=> L-Valine. L-Valine + 2-Oxoglutarate <=> 3-Methyl-2-oxobutanoic acid + L-Glutamate (R01214, EC 2.6.1.42). Catalysed by branched-chain amino acid aminotransferase: DQQ01_11985.
Step 6: New starting compound: 2-Oxobutanoate => (S)-2-Aceto-2-hydroxybutanoate. Pyruvate + 2-Oxobutanoate <=> (S)-2-Aceto-2-hydroxybutanoate + CO2 (R08648, EC 2.2.1.6). Catalysed by acetolactate synthase I/II/III large subunit: ilvB; acetolactate synthase I/III small subunit: DQQ01_04390, DQQ01_08085.
Step 7: (S)-2-Aceto-2-hydroxybutanoate <=> (R)-3-Hydroxy-3-methyl-2-oxopentanoate (R05069, EC 1.1.1.86). Catalysed by ketol-acid reductoisomerase: DQQ01_08090.
Step 8: (R)-3-Hydroxy-3-methyl-2-oxopentanoate => (R)-2,3-Dihydroxy-3-methylpentanoate. (R)-2,3-Dihydroxy-3-methylpentanoate + NADP+ <=> (R)-3-Hydroxy-3-methyl-2-oxopentanoate + NADPH + H+ (R05068, EC 1.1.1.86). Catalysed by ketol-acid reductoisomerase: DQQ01_08090.
Step 9: (R)-2,3-Dihydroxy-3-methylpentanoate => (S)-3-Methyl-2-oxopentanoic acid. (R)-2,3-Dihydroxy-3-methylpentanoate <=> (S)-3-Methyl-2-oxopentanoic acid + H2O (R05070, EC 4.2.1.9). Catalysed by dihydroxy-acid dehydratase: ilvD, DQQ01_10575.
Step 10: (S)-3-Methyl-2-oxopentanoic acid <=> L-Isoleucine. L-Isoleucine + 2-Oxoglutarate <=> (S)-3-Methyl-2-oxopentanoic acid + L-Glutamate (R02199, EC 2.6.1.42). Catalysed by branched-chain amino acid aminotransferase: DQQ01_11985.

Reaction sequence 2:
Step 1: 3-Methyl-2-oxobutanoic acid + Acetyl-CoA => alpha-Isopropylmalate. alpha-Isopropylmalate + CoA <=> Acetyl-CoA + 3-Methyl-2-oxobutanoic acid + H2O (R01213, EC 2.3.3.13). Catalysed by 2-isopropylmalate synthase: DQQ01_08135.
Step 2: alpha-Isopropylmalate => (2R,3S)-3-Isopropylmalate. alpha-Isopropylmalate <=> 2-Isopropylmaleate + H2O (R03968, EC 4.2.1.33). Catalysed by 3-isopropylmalate/(R)-2-methylmalate dehydratase large subunit: leuC (DQQ01_08100); 3-isopropylmalate/(R)-2-methylmalate dehydratase small subunit: leuD (DQQ01_08105). Then: (2R,3S)-3-Isopropylmalate <=> 2-Isopropylmaleate + H2O (R04001, EC 4.2.1.33). Catalysed by 3-isopropylmalate/(R)-2-methylmalate dehydratase large subunit: leuC; 3-isopropylmalate/(R)-2-methylmalate dehydratase small subunit: leuD.
Step 3: (2R,3S)-3-Isopropylmalate => 4-Methyl-2-oxopentanoate. (2R,3S)-3-Isopropylmalate + NAD+ <=> (2S)-2-Isopropyl-3-oxosuccinate + NADH + H+ (R04426, EC 1.1.1.85). Catalysed by 3-isopropylmalate dehydrogenase: leuB (DQQ01_06360). Then: 4-Methyl-2-oxopentanoate + CO2 <=> (2S)-2-Isopropyl-3-oxosuccinate (R01652). Non-enzymatic.

Reaction sequence 3 (genes listed for only part of it):
Step 1: L-Glutamate => N-Acetyl-L-glutamate. Acetyl-CoA + L-Glutamate <=> CoA + N-Acetyl-L-glutamate (R00259, EC 2.3.1.1). Catalysed by N-acetylglutamate synthase: DQQ01_02530.
Step 2: N-Acetyl-L-glutamate => N-Acetyl-L-glutamate 5-phosphate. ATP + N-Acetyl-L-glutamate <=> ADP + N-Acetyl-L-glutamate 5-phosphate (R02649, EC 2.7.2.8). Catalysed by acetylglutamate kinase: argB (DQQ01_13375).
Step 3: N-Acetyl-L-glutamate 5-phosphate => N-Acetyl-L-glutamate 5-semialdehyde. N-Acetyl-L-glutamate 5-semialdehyde + Orthophosphate + NADP+ <=> N-Acetyl-L-glutamate 5-phosphate + NADPH + H+ (R03443, EC 1.2.1.38). Catalysed by N-acetyl-gamma-glutamyl-phosphate reductase: DQQ01_13385.
Step 4: N-Acetyl-L-glutamate 5-semialdehyde => N-Acetylornithine. N-Acetylornithine + 2-Oxoglutarate <=> N-Acetyl-L-glutamate 5-semialdehyde + L-Glutamate (R02283, EC 2.6.1.11). Catalysed by acetylornithine/N-succinyldiaminopimelate aminotransferase: DQQ01_13370.
Step 5: N-Acetylornithine => L-Ornithine. Reaction R00669 or R02282. No gene is listed for this step.

Reaction sequence 4 (genes listed for only part of it):
Step 1: Oxaloacetate + Acetyl-CoA => Citrate. Citrate + CoA <=> Acetyl-CoA + H2O + Oxaloacetate (R00351, EC 2.3.3.3, 2.3.3.5). Catalysed by 2-methylcitrate synthase: DQQ01_04225; citrate (Re)-synthase: DQQ01_09460.
Step 2: Citrate => Isocitrate. Reaction R01325 then R01900 or R01324. No gene is listed for this step.
Step 3: Isocitrate => 2-Oxoglutarate. Isocitrate + NADP+ <=> Oxalosuccinate + NADPH + H+ (R01899, EC 1.1.1.42). Catalysed by isocitrate dehydrogenase: DQQ01_09450. Then: Oxalosuccinate <=> 2-Oxoglutarate + CO2 (R00268, EC 1.1.1.42). Catalysed by isocitrate dehydrogenase: DQQ01_09450. Alternatively: Isocitrate + NADP+ <=> 2-Oxoglutarate + CO2 + NADPH + H+ (R00267, EC 1.1.1.42). Catalysed by isocitrate dehydrogenase: DQQ01_09450.

Reaction sequence 5 (genes listed for only part of it):
Step 1: Pyruvate => (R)-2-Methylmalate. Reaction R07399. No gene is listed for this step.
Step 2: (R)-2-Methylmalate => 2-Methylmaleate. (R)-2-Methylmalate <=> 2-Methylmaleate + H2O (R03896, EC 4.2.1.35). Catalysed by 3-isopropylmalate/(R)-2-methylmalate dehydratase large subunit: leuC; 3-isopropylmalate/(R)-2-methylmalate dehydratase small subunit: leuD.
Step 3: 2-Methylmaleate => D-erythro-3-Methylmalate. 2-Methylmaleate + H2O <=> D-erythro-3-Methylmalate (R03898, EC 4.2.1.35). Catalysed by 3-isopropylmalate/(R)-2-methylmalate dehydratase large subunit: leuC; 3-isopropylmalate/(R)-2-methylmalate dehydratase small subunit: leuD.
Step 4: D-erythro-3-Methylmalate => 2-Oxobutanoate. 2-Oxobutanoate + CO2 + NADH + H+ <=> D-erythro-3-Methylmalate + NAD+ (R00994, EC 1.1.1.85). Catalysed by 3-isopropylmalate dehydrogenase: leuB.

Further reactions:
- L-Aspartate => 4-Phospho-L-aspartate. ATP + L-Aspartate <=> ADP + 4-Phospho-L-aspartate (R00480, EC 2.7.2.4). Catalysed by aspartate kinase: DQQ01_06795, DQQ01_08705.
- 4-Phospho-L-aspartate => L-Aspartate 4-semialdehyde. L-Aspartate 4-semialdehyde + Orthophosphate + NADP+ <=> 4-Phospho-L-aspartate + NADPH + H+ (R02291, EC 1.2.1.11). Catalysed by aspartate-semialdehyde dehydrogenase: asd (DQQ01_08330).
- Links 2-Oxoglutarate + L-Phenylalanine and L-Glutamate + Phenylpyruvate. L-Phenylalanine + 2-Oxoglutarate <=> Phenylpyruvate + L-Glutamate (R00694, EC 2.6.1.1). Catalysed by aspartate aminotransferase: DQQ01_13830.
- Links 2-Oxoglutarate + L-Tyrosine and L-Glutamate + 3-(4-Hydroxyphenyl)pyruvate. L-Tyrosine + 2-Oxoglutarate <=> 3-(4-Hydroxyphenyl)pyruvate + L-Glutamate (R00734, EC 2.6.1.1). Catalysed by aspartate aminotransferase: DQQ01_13830.
- Pyruvate => Acetyl-CoA. 2 Reduced ferredoxin + Acetyl-CoA + CO2 + 2 H+ <=> 2 Oxidized ferredoxin + Pyruvate + CoA (R01196, EC 1.2.7.1). Catalysed by pyruvate-ferredoxin/flavodoxin oxidoreductase: nifJ (DQQ01_04365).
- Pyruvate => Acetyl-CoA. Pyruvate + CoA + Oxidized flavodoxin <=> Acetyl-CoA + CO2 + Reduced flavodoxin (R10866, EC 1.2.8.1). Catalysed by pyruvate-ferredoxin/flavodoxin oxidoreductase: nifJ.
- 2-Oxobutanoate <=> (S)-2-Aminobutanoate. (S)-2-Aminobutanoate + 2-Oxoglutarate <=> 2-Oxobutanoate + L-Glutamate (R10991, EC 2.6.1.42). Catalysed by branched-chain amino acid aminotransferase: DQQ01_11985.
- Oxaloacetate <=> L-Aspartate. L-Aspartate + 2-Oxoglutarate <=> Oxaloacetate + L-Glutamate (R00355, EC 2.6.1.1). Catalysed by aspartate aminotransferase: DQQ01_13830.
- alpha-Isopropylmalate => (2R,3S)-3-Isopropylmalate. (2R,3S)-3-Isopropylmalate <=> alpha-Isopropylmalate (R10170, EC 4.2.1.33). Catalysed by 3-isopropylmalate/(R)-2-methylmalate dehydratase large subunit: leuC; 3-isopropylmalate/(R)-2-methylmalate dehydratase small subunit: leuD.
- (2R,3S)-3-Isopropylmalate => 4-Methyl-2-oxopentanoate. (2R,3S)-3-Isopropylmalate + NAD+ <=> 4-Methyl-2-oxopentanoate + CO2 + NADH + H+ (R10052, EC 1.1.1.85). Catalysed by 3-isopropylmalate dehydrogenase: leuB.
- 4-Methyl-2-oxopentanoate <=> L-Leucine. L-Leucine + 2-Oxoglutarate <=> 4-Methyl-2-oxopentanoate + L-Glutamate (R01090, EC 2.6.1.42). Catalysed by branched-chain amino acid aminotransferase: DQQ01_11985.
- 2-(2'-Methylthio)ethylmalic acid <=> 3-(2'-Methylthio)ethylmalic acid (R08620, EC 4.2.1.170). Catalysed by 3-isopropylmalate/(R)-2-methylmalate dehydratase large subunit: leuC.
- Links 2-Oxo-5-methylthiopentanoic acid and Homomethionine. 2-Oxo-5-methylthiopentanoic acid + L-Amino acid <=> Homomethionine + 2-Oxo acid (R08622, EC 2.6.1.-). Catalysed by branched-chain amino acid aminotransferase: DQQ01_11985.
- 2-(3'-Methylthio)propylmalic acid <=> 3-(3'-Methylthio)propylmalic acid (R08624, EC 4.2.1.170). Catalysed by 3-isopropylmalate/(R)-2-methylmalate dehydratase large subunit: leuC.
- Links 2-Oxo-6-methylthiohexanoic acid and Dihomomethionine. 2-Oxo-6-methylthiohexanoic acid + L-Amino acid <=> Dihomomethionine + 2-Oxo acid (R08626, EC 2.6.1.-). Catalysed by branched-chain amino acid aminotransferase: DQQ01_11985.
- 2-(4'-Methylthio)butylmalic acid <=> 3-(4'-Methylthio)butylmalic acid (R08628, EC 4.2.1.170). Catalysed by 3-isopropylmalate/(R)-2-methylmalate dehydratase large subunit: leuC.
- 2-(5'-Methylthio)pentylmalic acid <=> 3-(5'-Methylthio)pentylmalic acid (R08634, EC 4.2.1.170). Catalysed by 3-isopropylmalate/(R)-2-methylmalate dehydratase large subunit: leuC.
- 2-(6'-Methylthio)hexylmalic acid <=> 3-(6'-Methylthio)hexylmalic acid (R08641, EC 4.2.1.170). Catalysed by 3-isopropylmalate/(R)-2-methylmalate dehydratase large subunit: leuC.
- 2-(7'-Methylthio)heptylmalic acid <=> 3-(7'-Methylthio)heptylmalic acid (R08645, EC 4.2.1.170). Catalysed by 3-isopropylmalate/(R)-2-methylmalate dehydratase large subunit: leuC.

The pathway described above: 2-Oxocarboxylic acid metabolism - Blautia argi
KEGG pathway blau01210
Class: Pathway map

Modules complete in this genome:
- Valine/isoleucine biosynthesis, pyruvate => valine / 2-oxobutanoate => isoleucine (M00019)
- Leucine biosynthesis, 2-oxoisovalerate => 2-oxoisocaproate (M00432)
- Pyruvate oxidation, pyruvate => acetyl-CoA (M00307)
